One subsystem of Mada85 (Talon-Jost/SynCom), a genome-scale metabolic model of an organism or community that the file does not name: 10 reactions and 4 genes.

reaction | equation | compartment | EC | gene rule | PMID
sucrose glucohydrolase | H2O + Sucrose → D-Glucose + D-Fructose | cytosol | 3.2.1.20 | gnl_DSMZ_unitig_0_quiver_consensus_1556973_1558484 or gnl_DSMZ_unitig_0_quiver_consensus_2179670_2181211 | -
ATP:D-fructose 1-phosphotransferase | ATP + D-Fructose → H+ + ADP + D-fructose-1-phosphate | cytosol | 2.7.1.3 | - | -
D-Fructose 1-phosphate D-glyceraldehyde-3-phosphate-lyase | D-fructose-1-phosphate ⇌ Glycerone-phosphate + D-Glyceraldehyde | cytosol | 4.1.2.13, 4.1.2.7 | gnl_DSMZ_unitig_0_quiver_consensus_216934_217911 | -
D-glyceraldehyde-3-phosphate aldose-ketose-isomerase | Glyceraldehyde3-phosphate ⇌ Glycerone-phosphate | cytosol | 5.3.1.1 | gnl_DSMZ_unitig_0_quiver_consensus_1727496_1726726 | -
D-fructose-1,6-bisphosphate D-glyceraldehyde-3-phosphate-lyase (glycerone-phosphate-forming) | D-fructose-1,6-bisphosphate ⇌ Glycerone-phosphate + Glyceraldehyde3-phosphate | cytosol | 4.1.2.13, 4.1.2.7 | gnl_DSMZ_unitig_0_quiver_consensus_216934_217911 | -
Sedoheptulose 1,7-bisphosphate D-glyceraldehyde-3-phosphate-lyase | Sedoheptulose 1,7-bisphosphate ⇌ Glycerone-phosphate + D-Erythrose4-phosphate | cytosol | 4.1.2.13, 4.1.2.7 | gnl_DSMZ_unitig_0_quiver_consensus_216934_217911 | -
beta-D-fructose-1,6-bisphosphate D-glyceraldehyde-3-phosphate-lyase (glycerone-phosphate-forming) | 1,6-di-O-phosphonato-beta-D-fructofuranose ⇌ Glycerone-phosphate + Glyceraldehyde3-phosphate | cytosol | 4.1.2.13, 4.1.2.7 | gnl_DSMZ_unitig_0_quiver_consensus_216934_217911 | -
ATP:D-glyceraldehyde 3-phosphotransferase | ATP + D-Glyceraldehyde → H+ + ADP + Glyceraldehyde3-phosphate | cytosol | 2.7.1.28 | - | -
ATP:sedoheptulose 1-phosphotransferase | ATP + Volemulose → ADP + Sedoheptulose 1-phosphate | cytosol | 2.7.1.3 | - | -
ATP:sedoheptulose 1-phosphotransferase | ATP + beta-D-Sedoheptulose → ADP + Sedoheptulose 1-phosphate | cytosol | 2.7.1.3 | - | -

Genes: gnl_DSMZ_unitig_0_quiver_consensus_1556973_1558484, gnl_DSMZ_unitig_0_quiver_consensus_2179670_2181211, gnl_DSMZ_unitig_0_quiver_consensus_1727496_1726726, gnl_DSMZ_unitig_0_quiver_consensus_216934_217911

Subsystem: sucrose degradation V (sucrose alpha-glucosidase)